Histidine metabolism in Burkholderia cenocepacia HI2424
Subsystem of AGORA2 Burkholderia cenocepacia HI2424, a genome-scale metabolic model of Burkholderia cenocepacia HI2424, version 2.01. It holds 21 reactions and 58 genes.

- ATP + 5-Phospho-alpha-D-ribose 1-diphosphate → Diphosphate + 1-(5-Phosphoribosyl)-ATP in the cytosol. ATP phosphoribosyltransferase (EC 2.4.2.17), encoded by 331272.8.1823_2.peg or 331272.8.419_1.peg. MetaNetX MNXR68424.
- H2O + 1-(5-Phosphoribosyl)-ATP → H+ + Diphosphate + 1-(5-Phosphoribosyl)-AMP in the cytosol. phosphoribosyl-ATP pyrophosphatase (EC 3.6.1.31), encoded by 331272.8.428_4.peg. MetaNetX MNXR4426.
- H2O + 1-(5-Phosphoribosyl)-AMP → 1-(5-Phosphoribosyl)-5-[(5-phosphoribosylamino)methylideneamino]imidazole-4-carboxamide in the cytosol. phosphoribosyl-AMP cyclohydrolase (EC 3.5.4.19), encoded by 331272.8.427_5.peg. MetaNetX MNXR4424.
- 1-(5-Phosphoribosyl)-5-[(5-phosphoribosylamino)methylideneamino]imidazole-4-carboxamide ⇌ 5-[(5-phospho-1-deoxyribulos-1-ylamino)methylideneamino]-1-(5-phosphoribosyl)imidazole-4-carboxamide in the cytosol. 1-(5-phosphoribosyl)-5-[(5-phosphoribosylamino)methylideneamino)imidazole-4-carboxamide isomerase (EC 5.3.1.16), encoded by 331272.8.425_6.peg. MetaNetX MNXR4439.
- L-glutamine + 5-[(5-phospho-1-deoxyribulos-1-ylamino)methylideneamino]-1-(5-phosphoribosyl)imidazole-4-carboxamide → 5-Amino-1-(5-Phospho-D-ribosyl)imidazole-4-carboxamide + D-erythro-1-(Imidazol-4-yl)glycerol 3-phosphate + L-glutamate + H+ in the cytosol. Imidazole-glycerol-3-phosphate synthase (EC 2.4.2.-), encoded by 331272.8.424_7.peg. MetaNetX MNXR31741.
- D-erythro-1-(Imidazol-4-yl)glycerol 3-phosphate → H2O + 3-(Imidazol-4-yl)-2-oxopropyl phosphate in the cytosol. imidazoleglycerol-phosphate dehydratase (EC 4.2.1.19), encoded by 331272.8.422_8.peg. MetaNetX MNXR3090.
- 2-Oxoglutarate + L-Histidinol phosphate ⇌ L-glutamate + 3-(Imidazol-4-yl)-2-oxopropyl phosphate in the cytosol. Histidinol-phosphate aminotransferase (EC 2.6.1.9), encoded by 331272.8.2866_9.peg or 331272.8.421_9.peg. MetaNetX MNXR31722.
- H2O + L-Histidinol phosphate → L-Histidinol + phosphate in the cytosol. histidinol-phosphatase (EC 3.1.3.15), encoded by 331272.8.2761.peg. MetaNetX MNXR2969.
- H2O + L-Histidinol + 2 NAD+ → 3 H+ + L-histidine + 2 NADH in the cytosol. histidinol dehydrogenase (EC 1.1.1.23), encoded by 331272.8.420_15.peg. MetaNetX MNXR2968.
- L-histidine → Ammonium + Urocanate in the cytosol. Histidase (EC 4.3.1.3), encoded by WP_011549424.1 or BCEN2424_RS10825 or BCEN2424_RS30160. MetaNetX MNXR83116.
- H2O + Urocanate → 4-Imidazolone-5-propanoate in the cytosol. Urocanase (EC 4.2.1.49), encoded by WP_011549425.1 or BCEN2424_RS10815. KEGG R02914; MetaNetX MNXR105150.
- 4-Imidazolone-5-propanoate + H2O → N-Formimidoyl-L-glutamate + H+ in the cytosol. Imidazolonepropionase (EC 3.5.2.7), encoded by WP_011549427.1 or BCEN2424_RS10805. Rhea 23663; KEGG R02288; MetaNetX MNXR100896.
- N-Formimidoyl-L-glutamate + H2O + H+ → Formamide + L-glutamate in the cytosol. formimidoylglutamase (EC 3.5.3.8), encoded by BCEN2424_RS03435. MetaNetX MNXR33152.
- N-Formimidoyl-L-glutamate + H2O + H+ ⇌ N-Formyl-L-glutamate + Ammonium in the cytosol. N-Formimino-L-glutamate iminohydrolase (EC 3.5.3.8), encoded by BCEN2424_RS10800. MetaNetX MNXR93753.
- H2O + N-Formyl-L-glutamate → Formate + L-glutamate in the cytosol. Nforglu[c] amidohydrolase irreversible, encoded by BCEN2424_RS10795 or WP_011549428.1.
- H2O + N-Formyl-L-aspartate ⇌ L-aspartate + Formate in the cytosol. N-Formyl-L-aspartate amidohydrolase, encoded by BCEN2424_RS09430 or WP_011694303.1.
- H+ + L-histidine → CO2 + Histamine in the cytosol. Histidine Decarboxylase (EC 4.1.1.22, 4.1.1.28), encoded by BCEN2424_RS12130 or WP_011694359.1. Rhea 20843; KEGG R01167; MetaNetX MNXR100581.
- L-Histidinol + NAD+ ⇌ H+ + L-Histidinal + NADH in the cytosol. L-histidinol:NAD+ oxidoreductase, encoded by (BCEN2424_RS02115 or WP_011545712.1 or WP_006477128.1) or (BCEN2424_RS02115 or WP_011545712.1 or WP_006477128.1). MetaNetX MNXR58251.
- H2O + L-Histidinal + NAD+ → 2 H+ + L-histidine + NADH in the cytosol. L-histidinal:NAD+ oxidoreductase, encoded by (BCEN2424_RS02115 or WP_006477128.1 or WP_011545712.1) or (BCEN2424_RS02115 or WP_011545712.1 or WP_006477128.1). MetaNetX MNXR59227.
- H2O + imidazole-4-acetaldehyde + NAD+ → 2 H+ + imidazol-4-ylacetate + NADH in the cytosol. Imidazole Acetaldeyde Dehydrogenase (EC 1.2.1.3), encoded by BCEN2424_RS12090 or WP_011549275.1 or BCEN2424_RS15345 or WP_011547692.1 or BCEN2424_RS00655 or BCEN2424_RS17055 or WP_011549831.1 or BCEN2424_RS29810 or WP_011549734.1 or WP_011694510.1 or WP_011547430.1 or WP_011547360.1 or WP_041489404.1 or WP_011549094.1 or WP_011545941.1 or WP_011545669.1 or BCEN2424_RS29170 or WP_011546925.1 or WP_011547122.1 or WP_006479522.1 or WP_011694006.1 or WP_011546996.1 or BCEN2424_RS33175 or WP_011547470.1 or BCEN2424_RS23030 or BCEN2424_RS32965. Rhea 31062; KEGG R04065; MetaNetX MNXR95745.
- H2O + Indole-3-acetamide → indole-3-acetate + Ammonium in the cytosol. iad[c] amidohydrolase (EC 3.5.1.4), encoded by (BCEN2424_RS19805 or BCEN2424_RS22900) or BCEN2424_RS24865. MetaNetX MNXR81679.